One subsystem of AGORA2 Streptococcus agalactiae GB00174, a genome-scale metabolic model of Streptococcus agalactiae GB00174, version 2.01: 14 reactions and 16 genes.

1. 5aizc decarboxylase, EC 4.1.1.21
   5-amino-1-(5-phospho-D-ribosyl)imidazole-4-carboxylate + H+ -> 5-amino-1-(5-phospho-D-ribosyl)imidazole + CO2  (cytosol)
   Genes: (SAG0313_RS112320 and SAG0313_RS112315) or SAG0313_RS112315 or SAG0313_RS112320

2. 5-Hydroxyisourate amidohydrolase
   5-Hydroxyisourate + H2O <-> 5-Hydroxy-2-oxo-4-ureido-2,5-dihydro-1H-imidazole-5-carboxylate + H+  (cytosol)
   Genes: WP_000275479.1 or SAG0313_RS119760

3. Adenosine Deaminase, EC 3.5.4.4
   Adenosine + H2O + H+ -> Inosine + Ammonium  (cytosol)
   Genes: WP_000189636.1 or SAG0313_RS111065

4. Purine-Nucleoside Phosphorylase (Inosine), EC 2.4.2.1, 2.4.2.15
   Inosine + phosphate <-> Hypoxanthine + alpha-D-Ribose 1-phosphate  (cytosol)
   Genes: (SAG0313_RS119380 or SAG0313_RS119370) or (deoD [WP_000022113.1] or WP_000173383.1)

5. Purine-Nucleoside Phosphorylase (Deoxyinosine), EC 2.4.2.1, 2.4.2.4
   Deoxyinosine + phosphate <-> 2-Deoxy-D-ribose 1-phosphate + Hypoxanthine  (cytosol)
   Genes: (SAG0313_RS119380 or SAG0313_RS119370) or (deoD [WP_000022113.1] or WP_000173383.1)

6. Purine-Nucleoside Phosphorylase (Deoxyadenosine), EC 2.4.2.1
   2-deoxyadenosine + phosphate <-> 2-Deoxy-D-ribose 1-phosphate + Adenine  (cytosol)
   Genes: (SAG0313_RS119370 or SAG0313_RS119380) or (deoD [WP_000022113.1] or WP_000173383.1)

7. Purine-Nucleoside Phosphorylase (Deoxyguanosine), EC 2.4.2.1, 2.4.2.4
   Deoxyguanosine + phosphate <-> 2-Deoxy-D-ribose 1-phosphate + Guanine  (cytosol)
   Genes: (SAG0313_RS119380 or SAG0313_RS119370) or (deoD [WP_000022113.1] or WP_000173383.1)

8. Guanine Deaminase, EC 3.5.4.3
   Guanine + H2O + H+ -> Ammonium + Xanthine  (cytosol)
   Genes: SAG0313_RS111065 or WP_000189636.1

9. Xanthine hydrolysis
   H2O + Xanthine <-> 5-Ureido-4-imidazole carboxylate + H+  (cytosol)
   Genes: SAG0313_RS114300

10. xanthine phosphoribosyltransferase, EC 2.4.2.22, 2.4.2.8
   5-Phospho-alpha-D-ribose 1-diphosphate + Xanthine -> Diphosphate + Xanthosine 5-phosphate  (cytosol)
   Genes: (hpt [WP_000892188.1] or SAG0313_RS115890) or (QOR44_RS05425 [WP_000770389.1] or SAG0313_RS120660)

11. Purine-Nucleoside Phosphorylase (Guanosine), EC 2.4.2.1, 2.4.2.15
   Guanosine + phosphate <-> Guanine + alpha-D-Ribose 1-phosphate  (cytosol)
   Genes: (SAG0313_RS119380 or SAG0313_RS119370) or (deoD [WP_000022113.1] or WP_000173383.1)

12. Purine nucleoside:orthophosphate ribosyltransferase
   Nebularine + phosphate <-> Purine + alpha-D-Ribose 1-phosphate  (cytosol)
   Genes: deoD [WP_000022113.1] or WP_000173383.1

13. N-Formiminoglycine hydroxylase
   N-Formimidoylglycine <-> 4-Imidazolone + H2O + H+  (cytosol)
   Genes: SAG0313_RS114300

14. 5-Nucleotidase (IMP), EC 3.1.3.5, 3.1.3.99
   H2O + IMP -> Inosine + phosphate  (cytosol)
   Genes: SAG0313_RS113870

Genes: SAG0313_RS112320, SAG0313_RS112315, WP_000275479.1, SAG0313_RS119760, WP_000189636.1, SAG0313_RS111065, SAG0313_RS114300, SAG0313_RS113870, deoD, WP_000173383.1, SAG0313_RS119370, SAG0313_RS119380, hpt, SAG0313_RS115890, QOR44_RS05425, SAG0313_RS120660

Subsystem: Purine catabolism